# Metabolic pathways - Synechococcus sp. KORDI-49 (part 3 of 6)
KEGG pathway synr01100
Organism: Synechococcus sp. KORDI-49 (Prokaryotes > Bacteria > Cyanobacteriota > Synechococcus)
Projected from a reference pathway through KEGG orthologs, so not all of it need apply to this organism.

Cobalamin biosynthesis, anaerobic, uroporphyrinogen III => sirohydrochlorin => cobyrinate a,c-diamide (module M00924, partly present)
11) Cobalt-precorrin 7 <=> Cobalt-precorrin 8. Cobalt-precorrin 7 + S-Adenosyl-L-methionine <=> Cobalt-precorrin 8 + S-Adenosyl-L-homocysteine (R07775, EC 2.1.1.289). Catalysed by precorrin-6B C5,15-methyltransferase / cobalt-precorrin-6B C5,C15-methyltransferase: KR49_13900.
12) Cobalt-precorrin 8 <=> Cobyrinate (R05814, EC 5.4.99.60). Catalysed by precorrin-8X/cobalt-precorrin-8 methylmutase: KR49_09285.
13) Cobyrinate <=> Cob(II)yrinate a,c diamide. Cobyrinate + 2 L-Glutamine + 2 ATP + 2 H2O <=> Cob(II)yrinate a,c diamide + 2 L-Glutamate + 2 ADP + 2 Orthophosphate (R05815, EC 6.3.5.11). Catalysed by cobyrinic acid a,c-diamide synthase: KR49_04770.

Citrate cycle (TCA cycle, Krebs cycle) (module M00009, partly present)
1) Acetyl-CoA + Oxaloacetate <=> Citrate. Reaction R00351 (KR49_07655), as in step 1 of module M00010.
2) Citrate <=> Isocitrate. Reaction R01325 (KR49_08775), as in step 2 of module M00010. Then: Reaction R01900 (KR49_08775), as in step 2 of module M00010. Alternatively: Reaction R01324 (KR49_08775), as in step 2 of module M00010.
3) Isocitrate <=> 2-Oxoglutarate. Reaction R01899 (KR49_09775), as in step 3 of module M00010. Then: Reaction R00268 (KR49_09775), as in step 3 of module M00010. Alternatively: Reaction R00267 (KR49_09775), as in step 3 of module M00010.
4) 2-Oxoglutarate + Enzyme N6-(lipoyl)lysine => [Dihydrolipoyllysine-residue succinyltransferase] S-succinyldihydrolipoyllysine. Reaction R00621 then R03316 or R01700. No gene is listed for this step.
5) [Dihydrolipoyllysine-residue succinyltransferase] S-succinyldihydrolipoyllysine => Succinyl-CoA + Enzyme N6-(dihydrolipoyl)lysine. Reaction R02570. No gene is listed for this step.
6) Enzyme N6-(dihydrolipoyl)lysine <=> Enzyme N6-(lipoyl)lysine. Enzyme N6-(dihydrolipoyl)lysine + NAD+ <=> Enzyme N6-(lipoyl)lysine + NADH + H+ (R07618, EC 1.8.1.4). Catalysed by dihydrolipoyl dehydrogenase: KR49_13665.
7) Succinyl-CoA <=> Succinate. Reaction R00405 or R00432 or R00727 or R10343. No gene is listed for this step.
8) Succinate <=> Fumarate. Quinone + Succinate <=> Hydroquinone + Fumarate (R02164, EC 1.3.5.1). Catalysed by succinate dehydrogenase flavoprotein subunit: sdhA (KR49_05670); succinate dehydrogenase iron-sulfur subunit: KR49_05675; succinate dehydrogenase cytochrome b subunit: KR49_05665.
9) Fumarate <=> (S)-Malate. (S)-Malate <=> Fumarate + H2O (R01082, EC 4.2.1.2). Catalysed by fumarate hydratase, class II: KR49_05405.
10) (S)-Malate <=> Oxaloacetate. (S)-Malate + Quinone <=> Oxaloacetate + Hydroquinone (R00361, EC 1.1.5.4). Catalysed by malate dehydrogenase (quinone): KR49_13050.

Tetrahydrofolate biosynthesis, GTP => THF (module M00126, partly present)
1) GTP <=> Formamidopyrimidine nucleoside triphosphate. Reaction R00428 (KR49_12765), as in step 1 of module M00988.
2) Formamidopyrimidine nucleoside triphosphate <=> 2,5-Diaminopyrimidine nucleoside triphosphate. Reaction R05046 (KR49_12765), as in step 2 of module M00988.
3) 2,5-Diaminopyrimidine nucleoside triphosphate <=> 2,5-Diamino-6-(5'-triphosphoryl-3',4'-trihydroxy-2'-oxopentyl)-amino-4-oxopyrimidine. Reaction R05048 (KR49_12765), as in step 3 of module M00988.
4) 2,5-Diamino-6-(5'-triphosphoryl-3',4'-trihydroxy-2'-oxopentyl)-amino-4-oxopyrimidine <=> 7,8-Dihydroneopterin 3'-triphosphate. Reaction R04639 (KR49_12765), as in step 4 of module M00988.
5) 7,8-Dihydroneopterin 3'-triphosphate <=> Dihydroneopterin phosphate. Reaction R04638. No gene is listed for this step.
6) Dihydroneopterin phosphate <=> 7,8-Dihydroneopterin. Reaction R04621. No gene is listed for this step.
7) 7,8-Dihydroneopterin <=> 6-(Hydroxymethyl)-7,8-dihydropterin. 7,8-Dihydroneopterin <=> Glycolaldehyde + 6-(Hydroxymethyl)-7,8-dihydropterin (R03504, EC 4.1.2.25). Catalysed by 7,8-dihydroneopterin aldolase/epimerase/oxygenase: KR49_00565.
8) 6-(Hydroxymethyl)-7,8-dihydropterin <=> 6-Hydroxymethyl-7,8-dihydropterin diphosphate. ATP + 6-(Hydroxymethyl)-7,8-dihydropterin <=> AMP + 6-Hydroxymethyl-7,8-dihydropterin diphosphate (R03503, EC 2.7.6.3). Catalysed by 2-amino-4-hydroxy-6-hydroxymethyldihydropteridine diphosphokinase: KR49_10020.
9) From the product of step 7: 6-(Hydroxymethyl)-7,8-dihydropterin <=> Dihydropteroate. 6-(Hydroxymethyl)-7,8-dihydropterin + 4-Aminobenzoate <=> Dihydropteroate + H2O (R03066, EC 2.5.1.15). Catalysed by dihydropteroate synthase: KR49_04270.
10) From the product of step 8: 6-Hydroxymethyl-7,8-dihydropterin diphosphate <=> Dihydropteroate. 6-Hydroxymethyl-7,8-dihydropterin diphosphate + 4-Aminobenzoate <=> Diphosphate + Dihydropteroate (R03067, EC 2.5.1.15). Catalysed by dihydropteroate synthase: KR49_04270.
11) Dihydropteroate <=> Dihydrofolate. ATP + Dihydropteroate + L-Glutamate <=> ADP + Orthophosphate + Dihydrofolate (R02237, EC 6.3.2.12, 6.3.2.17). Catalysed by dihydrofolate synthase / folylpolyglutamate synthase: KR49_13630.
12) Dihydrofolate <=> Tetrahydrofolate. Reaction R00936 or R00939. No gene is listed for this step.

Histidine biosynthesis, PRPP => histidine (module M00026, partly present)
1) 5-Phospho-alpha-D-ribose 1-diphosphate <=> 1-(5-Phospho-D-ribosyl)-ATP. 1-(5-Phospho-D-ribosyl)-ATP + Diphosphate <=> ATP + 5-Phospho-alpha-D-ribose 1-diphosphate (R01071, EC 2.4.2.17). Catalysed by ATP phosphoribosyltransferase: KR49_00250; ATP phosphoribosyltransferase regulatory subunit: KR49_01935.
2) 1-(5-Phospho-D-ribosyl)-ATP <=> Phosphoribosyl-AMP. 1-(5-Phospho-D-ribosyl)-ATP + H2O <=> Phosphoribosyl-AMP + Diphosphate (R04035, EC 3.6.1.31). Catalysed by phosphoribosyl-AMP cyclohydrolase / phosphoribosyl-ATP pyrophosphohydrolase: KR49_00465.
3) Phosphoribosyl-AMP <=> 5-(5-Phospho-D-ribosylaminoformimino)-1-(5-phosphoribosyl)-imidazole-4-carboxamide. Phosphoribosyl-AMP + H2O <=> 5-(5-Phospho-D-ribosylaminoformimino)-1-(5-phosphoribosyl)-imidazole-4-carboxamide (R04037, EC 3.5.4.19). Catalysed by phosphoribosyl-AMP cyclohydrolase / phosphoribosyl-ATP pyrophosphohydrolase: KR49_00465.
4) 5-(5-Phospho-D-ribosylaminoformimino)-1-(5-phosphoribosyl)-imidazole-4-carboxamide <=> N-(5'-Phospho-D-1'-ribulosylformimino)-5-amino-1-(5''-phospho-D-ribosyl)-4-imidazolecarboxamide (R04640, EC 5.3.1.16). Catalysed by phosphoribosylformimino-5-aminoimidazole carboxamide ribotide isomerase: KR49_04525.
5) N-(5'-Phospho-D-1'-ribulosylformimino)-5-amino-1-(5''-phospho-D-ribosyl)-4-imidazolecarboxamide <=> D-erythro-1-(Imidazol-4-yl)glycerol 3-phosphate. N-(5'-Phospho-D-1'-ribulosylformimino)-5-amino-1-(5''-phospho-D-ribosyl)-4-imidazolecarboxamide + L-Glutamine <=> D-erythro-1-(Imidazol-4-yl)glycerol 3-phosphate + 1-(5'-Phosphoribosyl)-5-amino-4-imidazolecarboxamide + L-Glutamate (R04558, EC 4.3.2.10). Catalysed by imidazole glycerol-phosphate synthase subunit HisF: KR49_13180; imidazole glycerol-phosphate synthase subunit HisH: KR49_04910.
6) D-erythro-1-(Imidazol-4-yl)glycerol 3-phosphate <=> 3-(Imidazol-4-yl)-2-oxopropyl phosphate. D-erythro-1-(Imidazol-4-yl)glycerol 3-phosphate <=> 3-(Imidazol-4-yl)-2-oxopropyl phosphate + H2O (R03457, EC 4.2.1.19). Catalysed by imidazoleglycerol-phosphate dehydratase: KR49_10065.
7) 3-(Imidazol-4-yl)-2-oxopropyl phosphate <=> L-Histidinol phosphate. L-Histidinol phosphate + 2-Oxoglutarate <=> 3-(Imidazol-4-yl)-2-oxopropyl phosphate + L-Glutamate (R03243, EC 2.6.1.9). Catalysed by histidinol-phosphate aminotransferase: KR49_07845.
8) L-Histidinol phosphate <=> L-Histidinol. Reaction R03013. No gene is listed for this step.
9) L-Histidinol <=> L-Histidinal. L-Histidinol + NAD+ <=> L-Histidinal + NADH + H+ (R03012, EC 1.1.1.23). Catalysed by histidinol dehydrogenase: KR49_05550.
10) L-Histidinal <=> L-Histidine. L-Histidinal + H2O + NAD+ <=> L-Histidine + NADH + H+ (R01163, EC 1.1.1.23). Catalysed by histidinol dehydrogenase: KR49_05550.

Photorespiration (module M00532, partly present)
1) D-Ribulose 1,5-bisphosphate <=> 2-Phosphoglycolate + 3-Phospho-D-glycerate. D-Ribulose 1,5-bisphosphate + Oxygen <=> 3-Phospho-D-glycerate + 2-Phosphoglycolate (R03140, EC 4.1.1.39). Catalysed by ribulose-bisphosphate carboxylase large chain: rbcL; ribulose-bisphosphate carboxylase small chain: KR49_12855.
2) 2-Phosphoglycolate <=> Glycolate. 2-Phosphoglycolate + H2O <=> Glycolate + Orthophosphate (R01334, EC 3.1.3.18). Catalysed by phosphoglycolate phosphatase: KR49_11375.
3) Glycolate + Oxygen <=> Glyoxylate + Hydrogen peroxide (R00475, EC 1.1.3.15). Catalysed by glycolate dehydrogenase FAD-linked subunit: KR49_12385; glycolate dehydrogenase FAD-binding subunit: KR49_09755; glycolate dehydrogenase iron-sulfur subunit: KR49_09765.
4) Hydrogen peroxide => Oxygen. Reaction R00009. No gene is listed for this step.
5) From the product of step 3: Glyoxylate + L-Glutamate <=> 2-Oxoglutarate + Glycine. Glycine + 2-Oxoglutarate <=> Glyoxylate + L-Glutamate (R00372, EC 2.6.1.44). Catalysed by alanine-glyoxylate transaminase / serine-glyoxylate transaminase / serine-pyruvate transaminase: KR49_02915.
  Alternative to step 5: Glyoxylate <=> Glycine. L-Alanine + Glyoxylate <=> Pyruvate + Glycine (R00369, EC 2.6.1.44). Catalysed by alanine-glyoxylate transaminase / serine-glyoxylate transaminase / serine-pyruvate transaminase: KR49_02915.
6) Glycine <=> L-Serine. 5,10-Methylenetetrahydrofolate + Glycine + H2O <=> Tetrahydrofolate + L-Serine (R00945, EC 2.1.2.1). Catalysed by glycine hydroxymethyltransferase: KR49_10240.
7) L-Serine + Glyoxylate <=> Hydroxypyruvate + Glycine (R00588, EC 2.6.1.45). Catalysed by alanine-glyoxylate transaminase / serine-glyoxylate transaminase / serine-pyruvate transaminase: KR49_02915.
8) Hydroxypyruvate <=> D-Glycerate. Reaction R01388 or R01392. No gene is listed for this step.
9) D-Glycerate <=> 3-Phospho-D-glycerate. ATP + D-Glycerate <=> ADP + 3-Phospho-D-glycerate (R01514, EC 2.7.1.31). Catalysed by D-glycerate 3-kinase: KR49_02300.
10) From the product of step 7: Glycine <=> Ammonia. Reaction R01221 (KR49_08185, KR49_13665, KR49_08410, KR49_08190), as in step 4 of module M00621.

Phylloquinone biosynthesis, chorismate (+ phytyl-PP) => phylloquinol (module M00932, partly present)
1) Chorismate <=> Isochorismate (R01717, EC 5.4.4.2). Catalysed by menaquinone-specific isochorismate synthase: KR49_07790.
2) Isochorismate <=> 2-Succinyl-5-enolpyruvyl-6-hydroxy-3-cyclohexene-1-carboxylate. Isochorismate + 2-Oxoglutarate <=> 2-Succinyl-5-enolpyruvyl-6-hydroxy-3-cyclohexene-1-carboxylate + CO2 (R08165, EC 2.2.1.9). Catalysed by 2-succinyl-5-enolpyruvyl-6-hydroxy-3-cyclohexene-1-carboxylate synthase: KR49_03320.
3) 2-Succinyl-5-enolpyruvyl-6-hydroxy-3-cyclohexene-1-carboxylate <=> (1R,6R)-6-Hydroxy-2-succinylcyclohexa-2,4-diene-1-carboxylate. Reaction R08166. No gene is listed for this step.
4) (1R,6R)-6-Hydroxy-2-succinylcyclohexa-2,4-diene-1-carboxylate <=> 2-Succinylbenzoate. 2-Succinylbenzoate + H2O <=> (1R,6R)-6-Hydroxy-2-succinylcyclohexa-2,4-diene-1-carboxylate (R04031, EC 4.2.1.113). Catalysed by o-succinylbenzoate synthase: KR49_07780.
5) 2-Succinylbenzoate <=> 2-Succinylbenzoyl-CoA. ATP + 2-Succinylbenzoate + CoA <=> AMP + Diphosphate + 2-Succinylbenzoyl-CoA (R04030, EC 6.2.1.26). Catalysed by o-succinylbenzoate---CoA ligase: KR49_07775.
6) 2-Succinylbenzoyl-CoA <=> 1,4-Dihydroxy-2-naphthoyl-CoA. 2-Succinylbenzoyl-CoA <=> 1,4-Dihydroxy-2-naphthoyl-CoA + H2O (R07263, EC 4.1.3.36). Catalysed by naphthoate synthase: KR49_03315.
7) 1,4-Dihydroxy-2-naphthoyl-CoA <=> 1,4-Dihydroxy-2-naphthoate. 1,4-Dihydroxy-2-naphthoyl-CoA + H2O <=> 1,4-Dihydroxy-2-naphthoate + CoA (R07262, EC 3.1.2.28). Catalysed by 1,4-dihydroxy-2-naphthoyl-CoA hydrolase: KR49_07770.
8) 1,4-Dihydroxy-2-naphthoate <=> 2-Carboxy-1,4-naphthoquinone. Reaction R12254. No gene is listed for this step.
9) 2-Carboxy-1,4-naphthoquinone + Phytyl diphosphate <=> 2-Phytyl-1,4-naphthoquinone. Phytyl diphosphate + 2-Carboxy-1,4-naphthoquinone <=> 2-Phytyl-1,4-naphthoquinone + Diphosphate + CO2 (R12255, EC 2.5.1.130). Catalysed by 2-carboxy-1,4-naphthoquinone phytyltransferase: KR49_07785.
10) 2-Phytyl-1,4-naphthoquinone <=> Demethylphylloquinol. 2-Phytyl-1,4-naphthoquinone + NADPH + H+ <=> Demethylphylloquinol + NADP+ (R11061, EC 1.6.5.12). Catalysed by demethylphylloquinone reductase: KR49_07070.
11) Demethylphylloquinol <=> Phylloquinol. Demethylphylloquinol + S-Adenosyl-L-methionine <=> Phylloquinol + S-Adenosyl-L-homocysteine (R04994, EC 2.1.1.329). Catalysed by demethylphylloquinol methyltransferase: KR49_13190.

Cobalamin biosynthesis, aerobic, uroporphyrinogen III => precorrin 2 => cobyrinate a,c-diamide (module M00925, partly present)
1) Uroporphyrinogen III <=> Precorrin 2. Reaction R03194 (KR49_08690), as in step 1 of module M00924.
2) Precorrin 2 <=> Precorrin 3A. S-Adenosyl-L-methionine + Precorrin 2 <=> S-Adenosyl-L-homocysteine + Precorrin 3A + H+ (R03948, EC 2.1.1.130). Catalysed by precorrin-2/cobalt-factor-2 C20-methyltransferase: KR49_05305.
3) Precorrin 3A <=> Precorrin 3B. Reaction R05217. No gene is listed for this step.
4) Precorrin 3B <=> Precorrin 4. S-Adenosyl-L-methionine + Precorrin 3B <=> S-Adenosyl-L-homocysteine + Precorrin 4 (R05180, EC 2.1.1.131). Catalysed by cobalt-precorrin 5A hydrolase / cobalt-factor III methyltransferase / precorrin-3B C17-methyltransferase: KR49_10710.
5) Precorrin 4 <=> Precorrin 5. S-Adenosyl-L-methionine + Precorrin 4 <=> S-Adenosyl-L-homocysteine + Precorrin 5 (R05181, EC 2.1.1.133). Catalysed by precorrin-4/cobalt-precorrin-4 C11-methyltransferase: KR49_12205.
6) Precorrin 5 <=> Precorrin 6X. Reaction R05219. No gene is listed for this step.
7) Precorrin 6X <=> Precorrin 6Y. Precorrin 6Y + NADP+ <=> Precorrin 6X + NADPH + H+ (R05150, EC 1.3.1.54). Catalysed by precorrin-6A/cobalt-precorrin-6A reductase: KR49_12550.
8) Precorrin 6Y <=> Precorrin 8X. 2 S-Adenosyl-L-methionine + Precorrin 6Y <=> 2 S-Adenosyl-L-homocysteine + Precorrin 8X + CO2 (R05149, EC 2.1.1.132). Catalysed by precorrin-6B C5,15-methyltransferase / cobalt-precorrin-6B C5,C15-methyltransferase: KR49_13900.
9) Precorrin 8X <=> Hydrogenobyrinate (R05177, EC 5.4.99.61). Catalysed by precorrin-8X/cobalt-precorrin-8 methylmutase: KR49_09285.
10) Hydrogenobyrinate <=> Hydrogenobyrinate a,c diamide. Hydrogenobyrinate + 2 L-Glutamine + 2 ATP + 2 H2O <=> Hydrogenobyrinate a,c diamide + 2 Orthophosphate + 2 L-Glutamate + 2 ADP (R05224, EC 6.3.5.9). Catalysed by cobyrinic acid a,c-diamide synthase: KR49_04770.
11) Hydrogenobyrinate a,c diamide <=> Cob(II)yrinate a,c diamide. Hydrogenobyrinate a,c diamide + Cobalt ion + ATP + H2O <=> Cob(II)yrinate a,c diamide + Orthophosphate + ADP + H+ (R05227, EC 6.6.1.2). Catalysed by cobaltochelatase CobN: KR49_02120.

Riboflavin biosynthesis, plants and bacteria, GTP => riboflavin/FMN/FAD (module M00125, partly present)
1) GTP <=> 2,5-Diamino-6-(5-phospho-D-ribosylamino)pyrimidin-4(3H)-one. GTP + 4 H2O <=> Formate + 2,5-Diamino-6-(5-phospho-D-ribosylamino)pyrimidin-4(3H)-one + 2 Orthophosphate (R00425, EC 3.5.4.25). Catalysed by 3,4-dihydroxy 2-butanone 4-phosphate synthase / GTP cyclohydrolase II: KR49_02000.
2) 2,5-Diamino-6-(5-phospho-D-ribosylamino)pyrimidin-4(3H)-one <=> 5-Amino-6-(5'-phosphoribosylamino)uracil. 2,5-Diamino-6-(5-phospho-D-ribosylamino)pyrimidin-4(3H)-one + H2O <=> 5-Amino-6-(5'-phosphoribosylamino)uracil + Ammonia (R03459, EC 3.5.4.26). Catalysed by diaminohydroxyphosphoribosylaminopyrimidine deaminase / 5-amino-6-(5-phosphoribosylamino)uracil reductase: KR49_13925.
3) 5-Amino-6-(5'-phosphoribosylamino)uracil <=> 5-Amino-6-(5'-phospho-D-ribitylamino)uracil. 5-Amino-6-(5'-phospho-D-ribitylamino)uracil + NADP+ <=> 5-Amino-6-(5'-phosphoribosylamino)uracil + NADPH + H+ (R03458, EC 1.1.1.193). Catalysed by diaminohydroxyphosphoribosylaminopyrimidine deaminase / 5-amino-6-(5-phosphoribosylamino)uracil reductase: KR49_13925.
4) 5-Amino-6-(5'-phospho-D-ribitylamino)uracil <=> 5-Amino-6-(1-D-ribitylamino)uracil. Reaction R07280. No gene is listed for this step.
5) New starting compound: D-Ribulose 5-phosphate <=> L-3,4-Dihydroxybutan-2-one 4-phosphate. D-Ribulose 5-phosphate <=> L-3,4-Dihydroxybutan-2-one 4-phosphate + Formate (R07281, EC 4.1.99.12). Catalysed by 3,4-dihydroxy 2-butanone 4-phosphate synthase / GTP cyclohydrolase II: KR49_02000.
6) 5-Amino-6-(1-D-ribitylamino)uracil + L-3,4-Dihydroxybutan-2-one 4-phosphate <=> 6,7-Dimethyl-8-(D-ribityl)lumazine. 5-Amino-6-(1-D-ribitylamino)uracil + L-3,4-Dihydroxybutan-2-one 4-phosphate <=> 6,7-Dimethyl-8-(D-ribityl)lumazine + 2 H2O + Orthophosphate (R04457, EC 2.5.1.78). Catalysed by 6,7-dimethyl-8-ribityllumazine synthase: KR49_09320.
7) 6,7-Dimethyl-8-(D-ribityl)lumazine <=> Riboflavin. 2 6,7-Dimethyl-8-(D-ribityl)lumazine <=> Riboflavin + 5-Amino-6-(1-D-ribitylamino)uracil (R00066, EC 2.5.1.9). Catalysed by riboflavin synthase: KR49_12095.
8) Riboflavin <=> FMN. ATP + Riboflavin <=> ADP + FMN (R00549, EC 2.7.1.26). Catalysed by riboflavin kinase / FMN adenylyltransferase: KR49_13805.
9) FMN <=> FAD. ATP + FMN <=> Diphosphate + FAD (R00161, EC 2.7.7.2). Catalysed by riboflavin kinase / FMN adenylyltransferase: KR49_13805.

Methionine biosynthesis, aspartate => homoserine => methionine (module M00017, partly present)
1) L-Aspartate <=> 4-Phospho-L-aspartate. Reaction R00480 (KR49_09275), as in step 1 of module M00527.
2) 4-Phospho-L-aspartate <=> L-Aspartate 4-semialdehyde. Reaction R02291 (KR49_09255), as in step 2 of module M00527.
3) L-Aspartate 4-semialdehyde <=> L-Homoserine. Reaction R01773 (KR49_04995), as in step 3 of module M00018. Alternatively: Reaction R01775 (KR49_04995), as in step 3 of module M00018.
4) L-Homoserine <=> O-Succinyl-L-homoserine. Succinyl-CoA + L-Homoserine <=> CoA + O-Succinyl-L-homoserine (R01777, EC 2.3.1.46). Catalysed by homoserine O-succinyltransferase/O-acetyltransferase: KR49_04120.
5) O-Succinyl-L-homoserine <=> L-Cystathionine. O-Succinyl-L-homoserine + L-Cysteine <=> L-Cystathionine + Succinate (R03260, EC 2.5.1.48). Catalysed by cystathionine gamma-synthase: KR49_05195.
6) From the product of step 3: L-Homoserine <=> O-Phospho-L-homoserine. Reaction R01771 (KR49_00585), as in step 4 of module M00018.
7) O-Phospho-L-homoserine <=> L-Cystathionine. Reaction R13363. No gene is listed for this step.
8) L-Cystathionine <=> L-Homocysteine. Reaction R01286. No gene is listed for this step.
9) L-Homocysteine <=> L-Methionine. 5-Methyltetrahydrofolate + L-Homocysteine <=> Tetrahydrofolate + L-Methionine (R00946, EC 2.1.1.13). Catalysed by 5-methyltetrahydrofolate--homocysteine methyltransferase: KR49_02130.

Cobalamin biosynthesis, cobyrinate a,c-diamide => cobalamin (module M00122, partly present)
1) Cob(II)yrinate a,c diamide <=> Adenosyl cobyrinate a,c diamide. 2 ATP + 2 Cob(II)yrinate a,c diamide + [Reduced NADPH---hemoprotein reductase] <=> 2 Triphosphate + 2 Adenosyl cobyrinate a,c diamide + [Oxidized NADPH---hemoprotein reductase] (R12184, EC 2.5.1.17). Catalysed by cob(I)alamin adenosyltransferase: KR49_10330; cob(I)alamin adenosyltransferase: KR49_11025, KR49_12685.
2) Adenosyl cobyrinate a,c diamide <=> Adenosyl cobyrinate hexaamide. Adenosyl cobyrinate a,c diamide + 4 L-Glutamine + 4 ATP + 4 H2O <=> Adenosyl cobyrinate hexaamide + 4 L-Glutamate + 4 Orthophosphate + 4 ADP (R05225, EC 6.3.5.10). Catalysed by adenosylcobyric acid synthase: KR49_12920.
3) Adenosyl cobyrinate hexaamide <=> Adenosyl cobinamide. ATP + Adenosyl cobyrinate hexaamide + (R)-1-Aminopropan-2-ol <=> ADP + Orthophosphate + Adenosyl cobinamide (R07302, EC 6.3.1.10). Catalysed by adenosylcobinamide-phosphate synthase: KR49_13535.
4) Adenosyl cobinamide <=> Adenosyl cobinamide phosphate. Adenosyl cobinamide + ATP <=> Adenosyl cobinamide phosphate + ADP (R05221, EC 2.7.1.156). Catalysed by adenosylcobinamide kinase / adenosylcobinamide-phosphate guanylyltransferase: KR49_02255. Alternatively: Adenosyl cobinamide + GTP <=> Adenosyl cobinamide phosphate + GDP (R06558, EC 2.7.1.156). Catalysed by adenosylcobinamide kinase / adenosylcobinamide-phosphate guanylyltransferase: KR49_02255.
  Alternative to steps 3-4: Adenosyl cobyrinate hexaamide <=> Adenosyl cobinamide phosphate. Adenosyl cobyrinate hexaamide + D-1-Aminopropan-2-ol O-phosphate + ATP <=> Adenosyl cobinamide phosphate + ADP + Orthophosphate (R06529, EC 6.3.1.10). Catalysed by adenosylcobinamide-phosphate synthase: KR49_13535.
5) Adenosyl cobinamide phosphate <=> Adenosine-GDP-cobinamide. Adenosyl cobinamide phosphate + GTP <=> Adenosine-GDP-cobinamide + Diphosphate (R05222, EC 2.7.7.62). Catalysed by adenosylcobinamide kinase / adenosylcobinamide-phosphate guanylyltransferase: KR49_02255.
6) New starting compound: Dimethylbenzimidazole <=> N1-(5-Phospho-alpha-D-ribosyl)-5,6-dimethylbenzimidazole. Reaction R04148. No gene is listed for this step.
7) N1-(5-Phospho-alpha-D-ribosyl)-5,6-dimethylbenzimidazole <=> alpha-Ribazole. Reaction R04594. No gene is listed for this step.
8) Adenosine-GDP-cobinamide + alpha-Ribazole <=> Cobamide coenzyme. Cobamide coenzyme + GMP <=> Adenosine-GDP-cobinamide + alpha-Ribazole (R05223, EC 2.7.8.26). Catalysed by adenosylcobinamide-GDP ribazoletransferase: KR49_10160.

C5 isoprenoid biosynthesis, non-mevalonate pathway (module M00096, partly present)
1) D-Glyceraldehyde 3-phosphate + Pyruvate <=> 1-Deoxy-D-xylulose 5-phosphate. Pyruvate + D-Glyceraldehyde 3-phosphate <=> 1-Deoxy-D-xylulose 5-phosphate + CO2 (R05636, EC 2.2.1.7). Catalysed by 1-deoxy-D-xylulose-5-phosphate synthase: KR49_01845.
2) 1-Deoxy-D-xylulose 5-phosphate <=> 2-C-Methyl-D-erythritol 4-phosphate. 2-C-Methyl-D-erythritol 4-phosphate + NADP+ <=> 1-Deoxy-D-xylulose 5-phosphate + NADPH + H+ (R05688, EC 1.1.1.267). Catalysed by 1-deoxy-D-xylulose-5-phosphate reductoisomerase: KR49_05060.
3) 2-C-Methyl-D-erythritol 4-phosphate <=> 4-(Cytidine 5'-diphospho)-2-C-methyl-D-erythritol. 2-C-Methyl-D-erythritol 4-phosphate + CTP <=> 4-(Cytidine 5'-diphospho)-2-C-methyl-D-erythritol + Diphosphate (R05633, EC 2.7.7.60). Catalysed by 2-C-methyl-D-erythritol 4-phosphate cytidylyltransferase: KR49_12175.
4) 4-(Cytidine 5'-diphospho)-2-C-methyl-D-erythritol <=> 2-Phospho-4-(cytidine 5'-diphospho)-2-C-methyl-D-erythritol. 4-(Cytidine 5'-diphospho)-2-C-methyl-D-erythritol + ATP <=> 2-Phospho-4-(cytidine 5'-diphospho)-2-C-methyl-D-erythritol + ADP (R05634, EC 2.7.1.148). Catalysed by 4-diphosphocytidyl-2-C-methyl-D-erythritol kinase: KR49_03015.
5) 2-Phospho-4-(cytidine 5'-diphospho)-2-C-methyl-D-erythritol <=> 2-C-Methyl-D-erythritol 2,4-cyclodiphosphate. 2-Phospho-4-(cytidine 5'-diphospho)-2-C-methyl-D-erythritol <=> 2-C-Methyl-D-erythritol 2,4-cyclodiphosphate + CMP (R05637, EC 4.6.1.12). Catalysed by 2-C-methyl-D-erythritol 2,4-cyclodiphosphate synthase: KR49_13765.
6) 2-C-Methyl-D-erythritol 2,4-cyclodiphosphate <=> 1-Hydroxy-2-methyl-2-butenyl 4-diphosphate. 2-C-Methyl-D-erythritol 2,4-cyclodiphosphate + 2 Reduced ferredoxin <=> 1-Hydroxy-2-methyl-2-butenyl 4-diphosphate + H2O + 2 Oxidized ferredoxin (R08689, EC 1.17.7.1). Catalysed by (E)-4-hydroxy-3-methylbut-2-enyl-diphosphate synthase: KR49_02485. Alternatively: 1-Hydroxy-2-methyl-2-butenyl 4-diphosphate + H2O + Oxidized flavodoxin <=> 2-C-Methyl-D-erythritol 2,4-cyclodiphosphate + Reduced flavodoxin (R10859, EC 1.17.7.3). Catalysed by (E)-4-hydroxy-3-methylbut-2-enyl-diphosphate synthase: KR49_02485.
7) 1-Hydroxy-2-methyl-2-butenyl 4-diphosphate <=> Isopentenyl diphosphate. 1-Hydroxy-2-methyl-2-butenyl 4-diphosphate + 2 Reduced ferredoxin + 2 H+ <=> Isopentenyl diphosphate + 2 Oxidized ferredoxin + H2O (R05884, EC 1.17.7.4). Catalysed by 4-hydroxy-3-methylbut-2-en-1-yl diphosphate reductase: KR49_10195.
8) Isopentenyl diphosphate <=> Dimethylallyl diphosphate. Reaction R01123. No gene is listed for this step.

Shikimate pathway, phosphoenolpyruvate + erythrose-4P => chorismate (module M00022, partly present)
1) Phosphoenolpyruvate + D-Erythrose 4-phosphate <=> 2-Dehydro-3-deoxy-D-arabino-heptonate 7-phosphate. Phosphoenolpyruvate + D-Erythrose 4-phosphate + H2O <=> 2-Dehydro-3-deoxy-D-arabino-heptonate 7-phosphate + Orthophosphate (R01826, EC 2.5.1.54). Catalysed by 3-deoxy-7-phosphoheptulonate synthase: KR49_08770.
2) 2-Dehydro-3-deoxy-D-arabino-heptonate 7-phosphate <=> 3-Dehydroquinate. 2-Dehydro-3-deoxy-D-arabino-heptonate 7-phosphate <=> 3-Dehydroquinate + Orthophosphate (R03083, EC 4.2.3.4). Catalysed by 3-dehydroquinate synthase: KR49_01740.
3) 3-Dehydroquinate <=> 3-Dehydroshikimate. 3-Dehydroquinate <=> 3-Dehydroshikimate + H2O (R03084, EC 4.2.1.10). Catalysed by 3-dehydroquinate dehydratase II: KR49_11575.
4) 3-Dehydroshikimate <=> Shikimate. Reaction R02413. No gene is listed for this step.
5) Shikimate <=> Shikimate 3-phosphate. ATP + Shikimate <=> ADP + Shikimate 3-phosphate (R02412, EC 2.7.1.71). Catalysed by shikimate kinase: KR49_07300.
6) Shikimate 3-phosphate <=> 5-O-(1-Carboxyvinyl)-3-phosphoshikimate. Phosphoenolpyruvate + Shikimate 3-phosphate <=> Orthophosphate + 5-O-(1-Carboxyvinyl)-3-phosphoshikimate (R03460, EC 2.5.1.19). Catalysed by 3-phosphoshikimate 1-carboxyvinyltransferase: KR49_03270.
7) 5-O-(1-Carboxyvinyl)-3-phosphoshikimate <=> Chorismate. 5-O-(1-Carboxyvinyl)-3-phosphoshikimate <=> Chorismate + Orthophosphate (R01714, EC 4.2.3.5). Catalysed by chorismate synthase: KR49_10510.

Tryptophan biosynthesis, chorismate => tryptophan (module M00023, partly present)
1) Chorismate <=> Anthranilate. Chorismate + Ammonia <=> Anthranilate + Pyruvate + H2O (R00985, EC 4.1.3.27). Catalysed by anthranilate synthase component I: KR49_11065. Alternatively: Chorismate + L-Glutamine <=> Anthranilate + Pyruvate + L-Glutamate (R00986, EC 4.1.3.27). Catalysed by anthranilate synthase component I: KR49_11065.
2) Anthranilate <=> N-(5-Phospho-D-ribosyl)anthranilate. N-(5-Phospho-D-ribosyl)anthranilate + Diphosphate <=> Anthranilate + 5-Phospho-alpha-D-ribose 1-diphosphate (R01073, EC 2.4.2.18). Catalysed by anthranilate phosphoribosyltransferase: KR49_03160.
3) N-(5-Phospho-D-ribosyl)anthranilate <=> 1-(2-Carboxyphenylamino)-1-deoxy-D-ribulose 5-phosphate (R03509, EC 5.3.1.24). Catalysed by phosphoribosylanthranilate isomerase: KR49_12770.
4) 1-(2-Carboxyphenylamino)-1-deoxy-D-ribulose 5-phosphate <=> Indoleglycerol phosphate. 1-(2-Carboxyphenylamino)-1-deoxy-D-ribulose 5-phosphate <=> Indoleglycerol phosphate + CO2 + H2O (R03508, EC 4.1.1.48). Catalysed by indole-3-glycerol phosphate synthase: KR49_13670.
5) Indoleglycerol phosphate <=> L-Tryptophan. L-Serine + Indoleglycerol phosphate <=> L-Tryptophan + D-Glyceraldehyde 3-phosphate + H2O (R02722, EC 4.2.1.20). Catalysed by tryptophan synthase alpha chain: trpA (KR49_00395); tryptophan synthase beta chain: KR49_07680.

De novo pyrimidine biosynthesis, glutamine (+ PRPP) => UMP (module M00051, partly present)
1) L-Glutamine <=> Carbamoyl phosphate. 2 ATP + L-Glutamine + HCO3- + H2O <=> 2 ADP + Orthophosphate + L-Glutamate + Carbamoyl phosphate (R00575, EC 6.3.5.5). Catalysed by carbamoyl-phosphate synthase large subunit: carB (KR49_04230); carbamoyl-phosphate synthase small subunit: KR49_03155.
2) Carbamoyl phosphate <=> N-Carbamoyl-L-aspartate. Carbamoyl phosphate + L-Aspartate <=> Orthophosphate + N-Carbamoyl-L-aspartate (R01397, EC 2.1.3.2). Catalysed by aspartate carbamoyltransferase catalytic subunit: KR49_10445, KR49_12965.
3) N-Carbamoyl-L-aspartate <=> (S)-Dihydroorotate. (S)-Dihydroorotate + H2O <=> N-Carbamoyl-L-aspartate (R01993, EC 3.5.2.3). Catalysed by dihydroorotase: KR49_00370, KR49_12615.
4) (S)-Dihydroorotate <=> Orotate. (S)-Dihydroorotate + Quinone <=> Orotate + Hydroquinone (R01868, EC 1.3.5.2). Catalysed by dihydroorotate dehydrogenase: KR49_07965.
5) Orotate + 5-Phospho-alpha-D-ribose 1-diphosphate <=> Orotidine 5'-phosphate. Orotidine 5'-phosphate + Diphosphate <=> Orotate + 5-Phospho-alpha-D-ribose 1-diphosphate (R01870, EC 2.4.2.10). Catalysed by orotate phosphoribosyltransferase: KR49_10120.
6) Orotidine 5'-phosphate <=> UMP. Orotidine 5'-phosphate <=> UMP + CO2 (R00965, EC 4.1.1.23). Catalysed by orotidine-5'-phosphate decarboxylase: KR49_05880.

Thiamine biosynthesis, prokaryotes, AIR (+ DXP/glycine) => TMP/TPP (module M00895, partly present)
1) Sulfur-carrier protein <=> Adenylyl-[sulfur-carrier protein]. Reaction R07459. No gene is listed for this step.
2) Adenylyl-[sulfur-carrier protein] <=> Thiocarboxy-[sulfur-carrier protein]. Reaction R07461. No gene is listed for this step.
3) New starting compound: Glycine <=> Iminoglycine. Glycine + Oxygen <=> Iminoglycine + Hydrogen peroxide (R07463, EC 1.4.3.19). Catalysed by glycine oxidase: KR49_08095, KR49_08810.
4) 1-Deoxy-D-xylulose 5-phosphate + Iminoglycine + Thiocarboxy-[sulfur-carrier protein] <=> 2-[(2R,5Z)-2-Carboxy-4-methylthiazol-5(2H)-ylidene]ethyl phosphate. 1-Deoxy-D-xylulose 5-phosphate + Iminoglycine + Thiocarboxy-[sulfur-carrier protein] <=> 2-[(2R,5Z)-2-Carboxy-4-methylthiazol-5(2H)-ylidene]ethyl phosphate + Sulfur-carrier protein + 2 H2O (R10247, EC 2.8.1.10). Catalysed by thiazole synthase: KR49_09190.
5) 2-[(2R,5Z)-2-Carboxy-4-methylthiazol-5(2H)-ylidene]ethyl phosphate <=> 2-(2-Carboxy-4-methylthiazol-5-yl)ethyl phosphate. Reaction R09977. No gene is listed for this step.
6) New starting compound: Aminoimidazole ribotide <=> 4-Amino-2-methyl-5-(phosphooxymethyl)pyrimidine. Aminoimidazole ribotide + S-Adenosyl-L-methionine <=> 4-Amino-2-methyl-5-(phosphooxymethyl)pyrimidine + 5'-Deoxyadenosine + L-Methionine + Formate + CO (R03472, EC 4.1.99.17). Catalysed by phosphomethylpyrimidine synthase: KR49_09625.
7) 4-Amino-2-methyl-5-(phosphooxymethyl)pyrimidine <=> 4-Amino-5-hydroxymethyl-2-methylpyrimidine diphosphate. Reaction R04509. No gene is listed for this step.
8) 4-Amino-5-hydroxymethyl-2-methylpyrimidine diphosphate + 2-(2-Carboxy-4-methylthiazol-5-yl)ethyl phosphate <=> Thiamin monophosphate. 4-Amino-5-hydroxymethyl-2-methylpyrimidine diphosphate + 2-(2-Carboxy-4-methylthiazol-5-yl)ethyl phosphate <=> Thiamin monophosphate + Diphosphate + CO2 (R10712, EC 2.5.1.3). Catalysed by thiamine-phosphate pyrophosphorylase: KR49_13795.
9) Thiamin monophosphate <=> Thiamin diphosphate. ATP + Thiamin monophosphate <=> ADP + Thiamin diphosphate (R00617, EC 2.7.4.16). Catalysed by thiamine-monophosphate kinase: KR49_09055.

Methylcitrate cycle (module M00982, partly present)
1) Oxaloacetate + Propanoyl-CoA <=> 2-Methylcitrate. 2-Methylcitrate + CoA <=> Propanoyl-CoA + Oxaloacetate + H2O (R00931, EC 2.3.3.5). Catalysed by 2-methylcitrate synthase: KR49_07655.
2) 2-Methylcitrate <=> 2-Methyl-trans-aconitate. Reaction R11263. No gene is listed for this step.
3) 2-Methyl-trans-aconitate <=> (Z)-But-2-ene-1,2,3-tricarboxylate. Reaction R11264. No gene is listed for this step.
